Glycosphingolipid biosynthesis-lacto and neolacto series in Homo sapiens
Subsystem of blankName (saracardoso/Metabolic_Models), a genome-scale metabolic model of Homo sapiens. It holds 40 reactions and 25 genes.

1. MAR00859, EC 2.4.1.206
   LacCer pool + UDP-N-acetylglucosamine -> H+ + lc3Cer + UDP  (cytosol)
   Genes: B3GNT5

2. MAR00860, EC 2.4.1.86
   lc3Cer + UDP-galactose -> H+ + lc4Cer + UDP  (cytosol)
   Genes: B3GALT2 or B3GALT1 or B3GALT5

3. MAR00864, EC 2.4.1.69
   GDP-L-fucose + lc4Cer -> GDP + H+ + IV2Fuc-Lc4Cer  (cytosol)
   Genes: FUT1 or FUT2

4. MAR00867, EC 2.4.1.40
   IV2Fuc-Lc4Cer + UDP-N-acetyl-D-galactosamine -> H+ + type I A glycolipid + UDP  (cytosol)
   Genes: ABO

5. MAR00870, EC 2.4.1.65
   GDP-L-fucose + type I A glycolipid -> fucacgalfucgalacglcgalgluside heparan sulfate + GDP + H+  (cytosol)
   Genes: FUT5 or FUT6 or FUT3

6. MAR00868, EC 2.4.1.37
   IV2Fuc-Lc4Cer + UDP-galactose -> H+ + type I B glycolipid + UDP  (cytosol)
   Genes: ABO

7. MAR00873, EC 2.4.1.65
   G00040 + GDP + H+ <-> GDP-L-fucose + type I B glycolipid  (cytosol)
   Genes: FUT5 or FUT6 or FUT3

8. MAR00866, EC 2.4.1.69
   G00038 + GDP-L-fucose -> GDP + H+ + type I B glycolipid  (cytosol)
   Genes: FUT1 or FUT2

9. MAR00878, EC 2.4.1.152, 2.4.1.-
   GDP-L-fucose + sialyl-3-paragloboside -> GDP + H+ + IV3NeuAc,III3Fuc-nLc4Cer  (cytosol)
   Genes: FUT9 or FUT7 or FUT4

10. MAR00883, EC 2.4.1.69
   GDP-L-fucose + paragloboside -> GDP + H+ + IV2Fuc-nLc4Cer  (cytosol)
   Genes: FUT1 or FUT2

11. MAR00884, EC 2.4.1.40
   IV2Fuc-nLc4Cer + UDP-N-acetyl-D-galactosamine -> H+ + type II A antigen + UDP  (cytosol)
   Genes: ABO

12. MAR00885, EC 2.4.1.-
   type II A antigen + UDP-galactose -> G00057 + H+ + UDP  (cytosol)

13. MAR00886, EC 2.4.1.69
   G00057 + GDP-L-fucose -> GDP + H+ + type III H glycolipid  (cytosol)
   Genes: FUT1 or FUT2

14. MAR00887, EC 2.4.1.40
   type III H glycolipid + UDP-N-acetyl-D-galactosamine -> H+ + type III A glycolipid + UDP  (cytosol)
   Genes: ABO

15. MAR00893, EC 2.4.1.152, 2.4.1.65, 2.4.1.-
   GDP-L-fucose + nLc8Cer -> G00084 + GDP + H+  (cytosol)
   Genes: FUT5 or FUT6 or FUT3 or FUT9 or FUT4

16. MAR00894, EC 2.4.1.152, 2.4.1.65, 2.4.1.-
   G00084 + GDP-L-fucose -> G00085 + GDP + H+  (cytosol)
   Genes: FUT5 or FUT6 or FUT3 or FUT9 or FUT4

17. MAR00895, EC 2.4.1.152, 2.4.1.65, 2.4.1.-
   G00085 + GDP-L-fucose -> G00086 + GDP + H+  (cytosol)
   Genes: FUT5 or FUT6 or FUT3 or FUT9 or FUT4

18. MAR00898, EC 2.4.1.69
   GDP-L-fucose + nLc6Cer -> GDP + H+ + VI2Fuc-nLc6  (cytosol)
   Genes: FUT1 or FUT2

19. MAR00899, EC 2.4.1.152, 2.4.1.65, 2.4.1.-
   GDP-L-fucose + VI2Fuc-nLc6 -> G00081 + GDP + H+  (cytosol)
   Genes: FUT5 or FUT6 or FUT3 or FUT9 or FUT4 Closed in the default model.

20. MAR00900, EC 2.4.1.152, 2.4.1.65, 2.4.1.-
   G00081 + GDP-L-fucose -> G00082 + GDP + H+  (cytosol)
   Genes: FUT5 or FUT6 or FUT3 or FUT9 or FUT4 Closed in the default model.

21. MAR00901, EC 2.4.1.37
   UDP-galactose + VI2Fuc-nLc6 -> G00083 + H+ + UDP  (cytosol)
   Genes: ABO

22. MAR00902, EC 2.4.1.40
   UDP-N-acetyl-D-galactosamine + VI2Fuc-nLc6 -> G00072 + H+ + UDP  (cytosol)
   Genes: ABO

23. MAR00903, EC 2.4.1.-
   G00072 + UDP-galactose -> G00073 + H+ + UDP  (cytosol)

24. MAR00904, EC 2.4.1.69
   G00073 + GDP-L-fucose -> G00074 + GDP + H+  (cytosol)
   Genes: FUT1 or FUT2

25. MAR00905, EC 2.4.1.40
   G00074 + UDP-N-acetyl-D-galactosamine -> H+ + type IIIAb + UDP  (cytosol)
   Genes: ABO

26. MAR00908, EC 2.4.1.69
   GDP-L-fucose + iso-nLc8Cer -> GDP + H+ + monofucosyllactoisooctaosylceramide  (cytosol)
   Genes: FUT1 or FUT2

27. MAR00909, EC 2.4.1.69
   GDP-L-fucose + monofucosyllactoisooctaosylceramide -> G00079 + GDP + H+  (cytosol)
   Genes: FUT1 or FUT2

28. MAR00911, EC 2.4.1.152, 2.4.1.65, 2.4.1.-
   GDP-L-fucose + nLc6Cer -> GDP + H+ + III3Fuc-nLc6Cer  (cytosol)
   Genes: FUT5 or FUT6 or FUT3 or FUT9 or FUT4 Closed in the default model.

29. MAR00865, EC 2.4.1.87
   lc4Cer + UDP-galactose -> G00038 + H+ + UDP  (cytosol)
   Genes: GBGT1

30. MAR00875, EC 2.4.1.-
   lc3Cer + UDP-galactose -> H+ + paragloboside + UDP  (cytosol)
   Genes: B4GALT1 or B4GALT2 or B4GALT4 or B4GALT3

31. MAR00876, EC 2.4.99.10
   CMP-N-acetylneuraminate + paragloboside -> CMP + H+ + sialyl-3-paragloboside  (cytosol)
   Genes: ST3GAL6

32. MAR00877, EC 2.4.99.8
   CMP-N-acetylneuraminate + sialyl-3-paragloboside -> 3,8-LD1 + CMP + H+  (cytosol)
   Genes: ST8SIA1

33. MAR00889, EC 2.4.1.149, 2.4.1.-
   paragloboside + UDP-N-acetylglucosamine -> H+ + nLc5Cer + UDP  (cytosol)
   Genes: B3GNT2 or B4GAT1 or B3GNT4 or B3GNT3

34. MAR00890, EC 2.4.1.-
   nLc5Cer + UDP-galactose -> H+ + nLc6Cer + UDP  (cytosol)
   Genes: B4GALT1 or B4GALT2 or B4GALT4 or B4GALT3

35. MAR00891, EC 2.4.1.149, 2.4.1.-
   nLc6Cer + UDP-N-acetylglucosamine -> H+ + nLc7Cer + UDP  (cytosol)
   Genes: B3GNT2 or B4GAT1 or B3GNT4 or B3GNT3

36. MAR00892, EC 2.4.1.-
   nLc7Cer + UDP-galactose -> H+ + nLc8Cer + UDP  (cytosol)
   Genes: B3GNT3

37. MAR00906, EC 2.4.1.150
   nLc6Cer + UDP-N-acetylglucosamine -> G00077 + H+ + UDP  (cytosol)
   Genes: GCNT2

38. MAR00907, EC 2.4.1.-
   G00077 + UDP-galactose -> H+ + iso-nLc8Cer + UDP  (cytosol)

39. MAR00910, EC 2.4.99.10
   CMP-N-acetylneuraminate + nLc6Cer -> CMP + H+ + VI3NeuAc-nLc6Cer  (cytosol)
   Genes: ST3GAL6

40. MAR00912, EC 2.4.1.23
   sphingosine + UDP-galactose <-> H+ + psychosine + UDP  (cytosol)